A KEGG organism pathway
Organism: Burkholderia thailandensis H0587 (Prokaryotes > Bacteria > Betaproteobacteria > Burkholderia)
The steps and any description are KEGG's general ones. This genome's genes are matched to them by orthology.

[Reaction sequence 1]
Step 1: L-Tyrosine <=> 3-(4-Hydroxyphenyl)pyruvate. L-Tyrosine + 2-Oxoglutarate <=> 3-(4-Hydroxyphenyl)pyruvate + L-Glutamate (R00734, EC 2.6.1.57, 2.6.1.9). Catalysed by histidinol-phosphate aminotransferase: hisC (BTL_3254), hisC (BTL_655); aromatic-amino-acid transaminase: tyrB (BTL_4353), BTL_4786, tyrB (BTL_5033).
Step 2: 3-(4-Hydroxyphenyl)pyruvate => Homogentisate. 3-(4-Hydroxyphenyl)pyruvate + Oxygen <=> Homogentisate + CO2 (R02521, EC 1.13.11.27). Catalysed by 4-hydroxyphenylpyruvate dioxygenase: BTL_3953, hppD (BTL_542).
Step 3: Homogentisate => 4-Maleylacetoacetate. Homogentisate + Oxygen <=> 4-Maleylacetoacetate (R02519, EC 1.13.11.5). Catalysed by homogentisate 1,2-dioxygenase: hmgA (BTL_1090).
Step 4: 4-Maleylacetoacetate <=> 4-Fumarylacetoacetate (R03181, EC 5.2.1.2). Catalysed by maleylacetoacetate isomerase: maiA (BTL_3259).
Step 5: 4-Fumarylacetoacetate => Acetoacetate + Fumarate. Acetoacetate + Fumarate <=> 4-Fumarylacetoacetate + H2O (R01364, EC 3.7.1.2). Catalysed by fumarylacetoacetase: fahA (BTL_1091); fumarylacetoacetate (FAA) hydrolase: BTL_3363.

[Reaction sequence 2 (genes listed for only part of it)]
Step 1: 3,4-Dihydroxyphenylacetate <=> 2-Hydroxy-5-carboxymethylmuconate semialdehyde. 3,4-Dihydroxyphenylacetate + Oxygen <=> 2-Hydroxy-5-carboxymethylmuconate semialdehyde (R03303, EC 1.13.11.15). Catalysed by 3,4-dihydroxyphenylacetate 2,3-dioxygenase: hpaD (BTL_4494).
Step 2: 2-Hydroxy-5-carboxymethylmuconate semialdehyde <=> 5-Carboxymethyl-2-hydroxymuconate. 2-Hydroxy-5-carboxymethylmuconate semialdehyde + NAD+ + H2O <=> 5-Carboxymethyl-2-hydroxymuconate + NADH + H+ (R04418, EC 1.2.1.60). Catalysed by 5-carboxymethyl-2-hydroxymuconic-semialdehyde dehydrogenase: hpaE (BTL_4495).
Step 3: 5-Carboxymethyl-2-hydroxymuconate <=> 5-Carboxy-2-oxohept-3-enedioate (R04379, EC 5.3.3.10). Catalysed by 5-carboxymethyl-2-hydroxymuconate isomerase: BTL_4493.
Step 4: 5-Carboxy-2-oxohept-3-enedioate => 2-Hydroxyhepta-2,4-dienedioate. Reaction R04380. No gene is listed for this step.
Step 5: 2-Hydroxyhepta-2,4-dienedioate <=> 2-Oxohept-3-enedioate. Reaction R04134. No gene is listed for this step.

[Further reactions]
- L-Tyrosine => 3,4-Dihydroxy-L-phenylalanine. L-Tyrosine + Oxygen <=> 3,4-Dihydroxy-L-phenylalanine + H2O (R00731, EC 1.14.18.1). Catalysed by tyrosinase: melO (BTL_3442).
- 3,4-Dihydroxyphenylacetaldehyde => 3,4-Dihydroxyphenylacetate. 3,4-Dihydroxyphenylacetaldehyde + NAD+ + H2O <=> 3,4-Dihydroxyphenylacetate + NADH + H+ (R03300, EC 1.2.1.39). Catalysed by phenylacetaldehyde dehydrogenase: BTL_318, BTL_4300, BTL_5448.
- 3,4-Dihydroxyphenylacetate => Homovanillate. S-Adenosyl-L-methionine + 3,4-Dihydroxyphenylacetate <=> S-Adenosyl-L-homocysteine + Homovanillate (R03304, EC 2.1.1.6). Catalysed by catechol O-methyltransferase: BTL_3852.
- 5,6-Dihydroxyindole => Indole-5,6-quinone. 2 5,6-Dihydroxyindole + Oxygen <=> 2 Indole-5,6-quinone + 2 H2O (R04884, EC 1.14.18.1). Catalysed by tyrosinase: melO.
- 4-Hydroxyphenylacetaldehyde <=> 4-Hydroxyphenylacetate. 4-Hydroxyphenylacetaldehyde + NAD+ + H2O <=> 4-Hydroxyphenylacetate + NADH + H+ (R02695, EC 1.2.1.39). Catalysed by phenylacetaldehyde dehydrogenase: BTL_318, BTL_4300, BTL_5448.
- 3-Fumarylpyruvate => Pyruvate + Fumarate. 3-Fumarylpyruvate + H2O <=> Fumarate + Pyruvate (R01085, EC 3.7.1.20). Catalysed by fumarylpyruvate hydrolase: BTL_4128.
- 4-Hydroxyphenylacetate => 3,4-Dihydroxyphenylacetate. 4-Hydroxyphenylacetate + Oxygen + NADH + H+ <=> 3,4-Dihydroxyphenylacetate + NAD+ + H2O (R02698, EC 1.14.14.9). Catalysed by flavin reductase (NADH): hpaC (BTL_5434).
- L-Tyrosine => Dopaquinone. 3,4-Dihydroxy-L-phenylalanine + L-Tyrosine + Oxygen <=> Dopaquinone + 3,4-Dihydroxy-L-phenylalanine + H2O (R02078, EC 1.14.18.1). Catalysed by tyrosinase: melO.
- 2-Hydroxyhepta-2,4-dienedioate => 2,4-Dihydroxyhept-2-enedioate. 2-Hydroxyhepta-2,4-dienedioate + H2O <=> 2,4-Dihydroxyhept-2-enedioate (R06897, EC 4.2.1.-). Catalysed by 2-oxo-hept-3-ene-1,7-dioate hydratase: hpaH (BTL_4492).
- 2,4-Dihydroxyhept-2-enedioate => Succinate semialdehyde. Succinate semialdehyde + Pyruvate <=> 2,4-Dihydroxyhept-2-enedioate (R01647, EC 4.1.2.52). Catalysed by 4-hydroxy-2-oxoheptanedioate aldolase: hpaI (BTL_4491).
- Succinate semialdehyde => Succinate. Succinate semialdehyde + NAD+ + H2O <=> Succinate + NADH + H+ (R00713, EC 1.2.1.16). Catalysed by succinate-semialdehyde dehydrogenase / glutarate-semialdehyde dehydrogenase: gabD (BTL_4873).
- Succinate semialdehyde => Succinate. Succinate semialdehyde + NADP+ + H2O <=> Succinate + NADPH + H+ (R00714, EC 1.2.1.16, 1.2.1.79). Catalysed by succinate-semialdehyde dehydrogenase / glutarate-semialdehyde dehydrogenase: gabD.
- 2-Oxohept-3-enedioate => 2,4-Dihydroxyhept-2-enedioate. 2-Oxohept-3-enedioate + H2O <=> 2,4-Dihydroxyhept-2-enedioate (R04132, EC 4.2.1.-). Catalysed by 2-oxo-hept-3-ene-1,7-dioate hydratase: hpaH.
- Dopamine => 3-Methoxytyramine. S-Adenosyl-L-methionine + Dopamine <=> S-Adenosyl-L-homocysteine + 3-Methoxytyramine (R04301, EC 2.1.1.6). Catalysed by catechol O-methyltransferase: BTL_3852.
- 3,4-Dihydroxymandelate <=> 3-Methoxy-4-hydroxymandelate. S-Adenosyl-L-methionine + 3,4-Dihydroxymandelate <=> S-Adenosyl-L-homocysteine + 3-Methoxy-4-hydroxymandelate (R04887, EC 2.1.1.6). Catalysed by catechol O-methyltransferase: BTL_3852.
- L-Noradrenaline => L-Normetanephrine. S-Adenosyl-L-methionine + L-Noradrenaline <=> S-Adenosyl-L-homocysteine + L-Normetanephrine (R02534, EC 2.1.1.6). Catalysed by catechol O-methyltransferase: BTL_3852.
- L-Adrenaline => L-Metanephrine. S-Adenosyl-L-methionine + L-Adrenaline <=> S-Adenosyl-L-homocysteine + L-Metanephrine (R02920, EC 2.1.1.6). Catalysed by catechol O-methyltransferase: BTL_3852.
- 3-Hydroxyphenylacetate => 3,4-Dihydroxyphenylacetate. 3-Hydroxyphenylacetate + Oxygen + NADH + H+ <=> 3,4-Dihydroxyphenylacetate + NAD+ + H2O (R03299, EC 1.14.14.9). Catalysed by flavin reductase (NADH): hpaC.
- 3,4-Dihydroxyphenylethyleneglycol <=> 3,4-Dihydroxymandelaldehyde. 3,4-Dihydroxyphenylethyleneglycol + NAD+ <=> 3,4-Dihydroxymandelaldehyde + NADH + H+ (R04880, EC 1.1.1.1). Catalysed by S-(hydroxymethyl)glutathione dehydrogenase / alcohol dehydrogenase: BTL_3018; alcohol dehydrogenase, propanol-preferring: BTL_5541, BTL_5570; alcohol dehydrogenase: BTL_2006.
- 3,4-Dihydroxyphenylethyleneglycol => 3-Methoxy-4-hydroxyphenylethyleneglycol. S-Adenosyl-L-methionine + 3,4-Dihydroxyphenylethyleneglycol <=> S-Adenosyl-L-homocysteine + 3-Methoxy-4-hydroxyphenylethyleneglycol (R04881, EC 2.1.1.6). Catalysed by catechol O-methyltransferase: BTL_3852.

Name of this pathway: Tyrosine metabolism - Burkholderia thailandensis H0587
KEGG pathway btz00350
Class: Metabolism > Amino acid metabolism

[Modules complete in this genome]
- Tyrosine degradation, tyrosine => homogentisate (M00044)
